# Inositol phosphate metabolism - Synechococcus sp. KORDI-100
KEGG pathway synk00562
Organism: Synechococcus sp. KORDI-100 (Prokaryotes > Bacteria > Cyanobacteriota > Synechococcus)
Genes are placed on KEGG's reference pathway by orthology. The organism may not use every step.
Only part of this genome's gene assignments is listed here.
Class: Metabolism > Carbohydrate metabolism

Reactions
- 1D-myo-Inositol 3-phosphate => myo-Inositol. 1D-myo-Inositol 3-phosphate + H2O <=> myo-Inositol + Orthophosphate (R01187, EC 3.1.3.25). Catalysed by myo-inositol-1(or 4)-monophosphatase: KR100_08965, KR100_14405.
- Inositol 1-phosphate => myo-Inositol. Inositol 1-phosphate + H2O <=> myo-Inositol + Orthophosphate (R01185, EC 3.1.3.25). Catalysed by myo-inositol-1(or 4)-monophosphatase: KR100_08965, KR100_14405.
- Glycerone phosphate => D-Glyceraldehyde 3-phosphate. D-Glyceraldehyde 3-phosphate <=> Glycerone phosphate (R01015, EC 5.3.1.1). Catalysed by triosephosphate isomerase (TIM): KR100_06485.
- myo-Inositol 4-phosphate => myo-Inositol. myo-Inositol 4-phosphate + H2O <=> myo-Inositol + Orthophosphate (R01186, EC 3.1.3.25). Catalysed by myo-inositol-1(or 4)-monophosphatase: KR100_08965, KR100_14405.
